One subsystem of 2702.185 (emmamglass/Gardnerella_Pangenome), a genome-scale metabolic model of Gardnerella vaginalis: 19 reactions and 25 genes.
The model file names no subsystems; reactions are grouped by the subsystem or pathway that their identifiers have in BiGG, VMH, KEGG or MetaCyc, so a group may be only a fragment of its pathway.
The model names genes by KEGG entries, such as gvg:HMPREF0421_20174. These are probably homologs, not this organism's own genes.

- beta-D-Glucose + ATP <-> beta-D-Glucose 6-phosphate + ADP + H+ in the cytosol. Glucokinase (EC 2.7.1.1, 2.7.1.2), encoded by gvg:HMPREF0421_20174 or gvg:HMPREF0421_20897.
- D-glucose-6-phosphate <-> beta-D-Glucose 6-phosphate in the cytosol. Glucose-6-Phosphate Isomerase (EC 5.1.3.15, 5.3.1.9), encoded by gvh:HMPREF9231_0314.
- beta-D-Glucose 6-phosphate <-> D-fructose-6-phosphate in the cytosol. Glucose-6-Phosphate Isomerase (EC 5.3.1.9), encoded by gvh:HMPREF9231_0314.
- 3-Phosphoglycerate <-> 2-Phospho-D-glycerate in the cytosol. 2-Phospho-D-glycerate 2,3-phosphomutase (EC 5.4.2.1, 5.4.2.11, 5.4.2.12), encoded by mib:UY43_C0001G0586 or gvg:HMPREF0421_20538 or bths:CNY62_11350 or bcho:BcFMB_06125 or agf:ET445_09960.
- 2-Phospho-D-glycerate <-> H2O + Phosphoenolpyruvate in the cytosol. 14-3-2-protein (EC 4.2.1.11), encoded by gvg:HMPREF0421_20718.
- ADP + Phosphoenolpyruvate + H+ <-> ATP + Pyruvate in the cytosol. ATP:pyruvate 2-O-phosphotransferase (EC 2.7.1.40), encoded by gvh:HMPREF9231_0596 or gvg:HMPREF0421_20976.
- L-Lactate + NAD <-> NADH + Pyruvate + H+ in the cytosol. (S)-Lactate:NAD+ oxidoreductase (EC 1.1.1.27), encoded by gvg:HMPREF0421_20527 or gva:HMPREF0424_0663.
- Pyruvate + TPP + H+ -> CO2 + 2-Hydroxyethyl-ThPP in the cytosol. pyruvate dehydrogenase E1 component alpha subunit (EC 1.2.4.1, 2.2.1.6, 4.1.1.1), encoded by gvg:HMPREF0421_20896.
- beta-D-Glucose -> beta-D-Glucose 6-phosphate in the cytosol. Polyphosphate:D-glucose 6-phosphotransferase (EC 2.7.1.63), encoded by gvg:HMPREF0421_20797.
- ATP + 3-Phosphoglycerate <-> 1,3-Bisphospho-D-glycerate + ADP in the cytosol. 3-PGK (EC 2.7.2.3), encoded by dsd:GD606_04755 or gvg:HMPREF0421_20767.
- NAD + Phosphate + Glyceraldehyde3-phosphate <-> NADH + H+ + 1,3-Bisphospho-D-glycerate in the cytosol. 3-phosphoglyceraldehyde dehydrogenase (EC 1.2.1.12, 1.2.1.59), encoded by gvg:HMPREF0421_21168.
- Ethanol + NAD <-> NADH + H+ + Acetaldehyde in the cytosol. ALCOHOL-DEHYDROG-RXN (EC 1.1.1.1, 1.1.1.71), encoded by gvh:HMPREF9231_0240 or gvg:HMPREF0421_20841.
- Glucose-1-phosphate <-> D-glucose-6-phosphate in the cytosol. Phosphoglucomutase (EC 5.4.2.2, 5.4.2.5), encoded by gva:HMPREF0424_0298 or scou:SCORR_v1c07590.
- 1,6-di-O-phosphonato-beta-D-fructofuranose <-> Glycerone-phosphate + Glyceraldehyde3-phosphate in the cytosol. 1,6-Diphosphofructose aldolase (EC 4.1.2.13), encoded by gvg:HMPREF0421_20056.
- Glyceraldehyde3-phosphate <-> Glycerone-phosphate in the cytosol. Triosephosphate Isomerase (EC 5.3.1.1), encoded by gvg:HMPREF0421_20768.
- H2O + Glucose-1-phosphate -> Phosphate + ALPHA-D-GLUCOSE in the cytosol. Alpha-D-Glucose-1-Phosphate Phosphohydrolase (EC 3.1.3.10), encoded by gvh:HMPREF9231_1023.
- ALPHA-D-GLUCOSE + ATP <-> 6-O-phosphonato-alpha-D-glucopyranose + ADP + H+ in the cytosol. ATP:alpha-D-glucose 6-phosphotransferase (EC 2.7.1.1, 2.7.1.2), encoded by gvg:HMPREF0421_20174 or gvg:HMPREF0421_20897.
- 6-O-phosphonato-alpha-D-glucopyranose <-> 6-O-phosphonato-beta-D-fructofuranose in the cytosol. RXN-6182 (EC 5.3.1.9), encoded by gvh:HMPREF9231_0314.
- ALPHA-D-GLUCOSE -> 6-O-phosphonato-alpha-D-glucopyranose in the cytosol. Polyphosphate:D-glucose 6-phosphotransferase (EC 2.7.1.63), encoded by gvg:HMPREF0421_20797.

Genes: gvg:HMPREF0421_20174, gvg:HMPREF0421_20897, mib:UY43_C0001G0586, gvg:HMPREF0421_20538, bths:CNY62_11350, bcho:BcFMB_06125, agf:ET445_09960, gvg:HMPREF0421_20718, gvg:HMPREF0421_20797, gvh:HMPREF9231_0314, dsd:GD606_04755, gvg:HMPREF0421_20767, gvh:HMPREF9231_0240, gvg:HMPREF0421_20841, gva:HMPREF0424_0298, scou:SCORR_v1c07590, gvg:HMPREF0421_20527, gva:HMPREF0424_0663, gvg:HMPREF0421_20056, gvg:HMPREF0421_21168, gvh:HMPREF9231_0596, gvg:HMPREF0421_20976, gvg:HMPREF0421_20896, gvh:HMPREF9231_1023, gvg:HMPREF0421_20768

Subsystem: Glycolysis / Gluconeogenesis